Mergem of draft translated to metanetx (mergem v1.1.0) (natJimenez/eukaryo_methods): Reactions with no subsystem (part 33 of 49)
Organism: an organism or community that the file does not name
3555 reactions and 4298 genes.

2621. Lipase, extracellular (MNXR138552~)
   H2O + Monoacylglycerol 2 => R Total 2 Position + Glycerol + H+  (extracellular)
   Genes: gp___ONE____ZERO____ZERO____SEVEN____FIVE____SIX____NINE____SEVEN____THREE__

2622. Galactosylglycerol galactohydrolase Galactose metabolism EC:3.2.1.22 EC:3.2.1.23 (MNXR145004)
   H2O + Galactosylglycerol <=> D-Galactose + Glycerol  (extracellular)
   Genes: gp___ONE____ZERO____ZERO____SEVEN____FIVE____TWO____SEVEN____ZERO____NINE__

2623. Transport of D-Galactose from extracellular space to cytosol of mucosal cells in small intestine (MNXR100011)
   D-Galactose [extracellular] + ATP [cytosol] + H2O [cytosol] + 2 Sodium [extracellular] => D-Galactose [cytosol] + ADP [cytosol] + H+ [cytosol] + 2 Sodium [cytosol] + Orthophosphate [cytosol]
   Genes: gp___ONE____ZERO____ZERO____SEVEN____SIX____SEVEN____TWO____EIGHT____ONE__

2624. Galactokinase (MNXR99985~)
   ATP + D-Galactose => ADP + (2R,3R,4S,5R,6R)-3,4,5-Trihydroxy-6-(Hydroxymethyl)Oxan-2-Yl Phosphate + H+  (cytosol)
   Genes: gp___ONE____ZERO____ZERO____SEVEN____FIVE____SEVEN____ONE____THREE____FIVE__ or gp___ONE____ZERO____ZERO____SEVEN____FIVE____TWO____ZERO____EIGHT____THREE__

2625. D-Galactose:NADP+ 1-oxidoreductase (MNXR100003)
   NADPH + H+ + D-Galactose <=> Galactitol + NADP+  (cytosol)
   Genes: gp___ONE____ZERO____ZERO____SEVEN____FIVE____ONE____TWO____SEVEN____TWO__ or gp___ONE____ZERO____ZERO____SIX____EIGHT____NINE____ONE____ZERO____SIX__

2626. Lipase, Extracellular, Formation of 1-Palmitoylglycerol (MNXR159446)
   H2O + Diglyceride => H+ + R Total + 1-Palmitoylglycerol  (extracellular)
   Genes: gp___ONE____ZERO____ZERO____SIX____EIGHT____NINE____ONE____NINE____ONE__ or gp___ONE____ZERO____ZERO____SEVEN____SEVEN____ONE____FIVE____FOUR____NINE__

2627. Lipase, Extracellular, Formation of 1-Stearoylglycerol (MNXR159447)
   Diglyceride + H2O => R Total + 1-Stearoylglycerol + H+  (extracellular)
   Genes: gp___ONE____ZERO____ZERO____SIX____EIGHT____NINE____ONE____NINE____ONE__ or gp___ONE____ZERO____ZERO____SEVEN____SEVEN____ONE____FIVE____FOUR____NINE__

2628. Lipase, Extracellular, Formation of 1-Linoleoylglycerol (MNXR159448)
   Diglyceride + H2O => R Total + 1-Arachidonoyl Glycerol + H+  (extracellular)
   Genes: gp___ONE____ZERO____ZERO____SIX____EIGHT____NINE____ONE____NINE____ONE__ or gp___ONE____ZERO____ZERO____SEVEN____SEVEN____ONE____FIVE____FOUR____NINE__

2629. Lipase, Extracellular, Formation of 1-Linoleoylglycerol (MAGLINL)
   Diglyceride + H2O => R Total + 1-Linoleoylglycerol + H+  (extracellular)
   Genes: gp___ONE____ZERO____ZERO____SIX____EIGHT____NINE____ONE____NINE____ONE__ or gp___ONE____ZERO____ZERO____SEVEN____SEVEN____ONE____FIVE____FOUR____NINE__

2630. Lipase, Extracellular, Formation of 1-Oleoylglycerol (MAGOLE)
   Diglyceride + H2O => R Total + 1-Oleoylglycerol + H+  (extracellular)
   Genes: gp___ONE____ZERO____ZERO____SIX____EIGHT____NINE____ONE____NINE____ONE__ or gp___ONE____ZERO____ZERO____SEVEN____SEVEN____ONE____FIVE____FOUR____NINE__

2631. Alpha-N-Acetylneuraminate Alpha-2, 8-Sialyltransferase (MNXR104578~)
   Cytidine-5'-Monophosphate-N-Acetyl-Beta-Neuraminate + Alpha-N-Acetylneuraminosyl-(2->3)-Beta-D-Galactosyl-(1->4)-Beta-D-Glucosylceramide => Cytidine 5'-Monophosphate + Gd3 + H+  (extracellular)
   Genes: gp___ONE____ZERO____ZERO____SIX____EIGHT____NINE____TWO____ONE____SEVEN__

2632. 5'-nucleotidase (CMP), extracellular (MNXR102034~)
   H2O + Cytidine 5'-Monophosphate => Orthophosphate + Cytidine  (extracellular)
   Genes: gp___ONE____ZERO____ZERO____SEVEN____FIVE____NINE____THREE____SEVEN____FOUR__ or gp___ONE____ZERO____ZERO____SEVEN____FIVE____SEVEN____ZERO____SEVEN____FIVE__

2633. CDP diphosphohydrolase Pyrimidine metabolism EC:3.6.1.5 (MNXR190800~)
   H2O + Cytidine-5'-DIphosphate <=> Cytidine 5'-Monophosphate + H+ + Orthophosphate  (extracellular)
   Genes: gp___ONE____ZERO____ZERO____SEVEN____SIX____TWO____FIVE____NINE____THREE__ or gp___ONE____ZERO____ZERO____SEVEN____SEVEN____TWO____SIX____SIX____EIGHT__ or gp___ONE____ZERO____SEVEN____NINE____SEVEN____SEVEN____ZERO____ZERO____FOUR__

2634. Sialidase, Plasma Membrane (Neu3) (MNXR159773)
   Gd3 + H2O => N-Acetylneuraminate + Alpha-N-Acetylneuraminosyl-(2->3)-Beta-D-Galactosyl-(1->4)-Beta-D-Glucosylceramide  (extracellular)
   Genes: gp___ONE____ZERO____ZERO____SEVEN____FIVE____EIGHT____FIVE____FOUR____TWO__ or gp___ONE____ZERO____ZERO____SIX____EIGHT____NINE____ZERO____NINE____ZERO__

2635. Sialidase, Nucleus (Neu3 Or Neu1) (MNXR159767~~)
   H2O + N-Acetylneuraminosyl-D-Galactosyl-N-Acetyl-D-Galactosaminyl-(N-Acetylneuraminosyl)-D-Galactosyl-D-Glucosylceramide Dianion => N-Acetylneuraminate + Ganglioside Gm1  (nucleus)
   Genes: (gp___ONE____ZERO____ZERO____SEVEN____FIVE____EIGHT____FIVE____FOUR____TWO__ and gp___ONE____ZERO____ZERO____SIX____EIGHT____NINE____ZERO____NINE____ZERO__) or gp___ONE____ZERO____ZERO____SIX____EIGHT____NINE____THREE____SEVEN____THREE__

2636. Sialidase, Plasma Membrane (Neu3) (MNXR159775)
   Gm1B + H2O => N-Acetylneuraminate + Gibberellin A1  (extracellular)
   Genes: gp___ONE____ZERO____ZERO____SEVEN____FIVE____EIGHT____FIVE____FOUR____TWO__ or gp___ONE____ZERO____ZERO____SIX____EIGHT____NINE____ZERO____NINE____ZERO__

2637. Oxidation of acid metabolite of nifedipine in hepatocytes (MNXR159776)
   NADPH + H+ + acid metabolite of nifedipine + Oxygen => H2O + NADP+ + hydroxy metabolite of nifedipine  (endoplasmic reticulum)
   Genes: gp___ONE____ZERO____ZERO____SEVEN____SEVEN____THREE____ZERO____FIVE____NINE__ or gp___ONE____ZERO____ZERO____SEVEN____SIX____SIX____FIVE____TWO____FOUR__ or gp___ONE____ZERO____ZERO____SEVEN____SEVEN____THREE____THREE____FIVE____ONE__

2638. Nicotinamide nucleotide adenylyltransferase  mitochondrial (MNXR95841~~)
   ATP + H+ + Nicotinamide Ribotide => NAD+ + Diphosphate  (mitochondrion)
   Genes: gp___ONE____ZERO____THREE____ONE____SIX____ZERO____NINE____SEVEN____ONE__

2639. Nicotinamide-nucleotide adenylyltransferase (MNXR95841~~~)
   Nicotinamide Ribotide + H+ + ATP => Diphosphate + NAD+  (nucleus)
   Genes: gp___ONE____ZERO____ZERO____SEVEN____SEVEN____ONE____TWO____THREE____THREE__

2640. ATP:nicotinamide-nucleotide adenylyltransferase, nucleus (MNXR188513~)
   Nicotinate D-Ribonucleotide + ATP + H+ => Diphosphate + Deamino-Nad+  (nucleus)
   Genes: gp___ONE____ZERO____ZERO____SEVEN____SEVEN____ONE____TWO____THREE____THREE__

2641. NAD synthase  nh3   nuclear (MNXR188487~~)
   ATP + Deamino-Nad+ + Ammonium => AMP + H+ + NAD+ + Diphosphate  (nucleus)
   Genes: gp___ONE____ZERO____ZERO____SEVEN____SEVEN____ONE____FOUR____ZERO____SEVEN__

2642. 5'-nucleotidase (UMP), lysosome (MNXR102032~~)
   H2O + Uridine-5'-Monophosphate => Orthophosphate + Uridine  (compartment l)
   Genes: gp___ONE____ZERO____ZERO____SEVEN____FIVE____SIX____FOUR____ZERO____FOUR__ or gp___ONE____ZERO____ZERO____SEVEN____SIX____THREE____SIX____FOUR____FOUR__ or gp___ONE____ZERO____ZERO____SEVEN____FIVE____ONE____FIVE____THREE____ONE__ or gp___ONE____ZERO____ZERO____SEVEN____SIX____EIGHT____TWO____TWO____EIGHT__

2643. 5'-nucleotidase (CMP), lysosome (MNXR102034~~)
   Cytidine 5'-Monophosphate + H2O => Cytidine + Orthophosphate  (compartment l)
   Genes: gp___ONE____ZERO____ZERO____SEVEN____FIVE____SIX____FOUR____ZERO____FOUR__ or gp___ONE____ZERO____ZERO____SEVEN____SIX____THREE____SIX____FOUR____FOUR__ or gp___ONE____ZERO____ZERO____SEVEN____FIVE____ONE____FIVE____THREE____ONE__ or gp___ONE____ZERO____ZERO____SEVEN____SIX____EIGHT____TWO____TWO____EIGHT__

2644. 5'-nucleotidase (dTMP), lysosomal (MNXR102035~)
   Deoxythymidine-5'-Phosphate + H2O => Orthophosphate + Thymidine  (compartment l)
   Genes: gp___ONE____ZERO____ZERO____SEVEN____FIVE____SIX____FOUR____ZERO____FOUR__ or gp___ONE____ZERO____ZERO____SEVEN____SIX____THREE____SIX____FOUR____FOUR__ or gp___ONE____ZERO____ZERO____SEVEN____FIVE____ONE____FIVE____THREE____ONE__ or gp___ONE____ZERO____ZERO____SEVEN____SIX____EIGHT____TWO____TWO____EIGHT__

2645. 5'-nucleotidase (dAMP) (MNXR102036)
   H2O + Deoxyadenosine Monophosphate => Orthophosphate + 2-Deoxyadenosine  (cytosol)
   Genes: gp___ONE____ZERO____ZERO____SEVEN____SIX____FIVE____ONE____NINE____THREE__ or gp___ONE____ZERO____ZERO____SEVEN____FIVE____SEVEN____ZERO____SEVEN____FIVE__ or gp___ONE____ZERO____ZERO____SEVEN____FIVE____FIVE____NINE____SIX____SIX__ or gp___ONE____ZERO____ZERO____SEVEN____SEVEN____TWO____ZERO____SEVEN____ZERO__ or gp___ONE____ZERO____ZERO____SEVEN____SIX____EIGHT____NINE____TWO____EIGHT__ or gp___ONE____ZERO____ZERO____SEVEN____FIVE____NINE____THREE____SEVEN____FOUR__

2646. Deoxyadenosine deaminase (MNXR97076~)
   2-Deoxyadenosine + H2O + H+ => Deoxyinosine + Ammonium  (cytosol)
   Genes: gp___ONE____ZERO____ZERO____SEVEN____FIVE____SIX____TWO____FIVE____FOUR__

2647. 5'-nucleotidase (AMP) (MNXR188533~)
   AMP + H2O => Adenosine + Orthophosphate  (cytosol)
   Genes: gp___ONE____ZERO____ZERO____SEVEN____SIX____FIVE____ONE____NINE____THREE__ or gp___ONE____ZERO____ZERO____SEVEN____FIVE____FIVE____NINE____SIX____SIX__ or gp___ONE____ZERO____ZERO____SEVEN____FIVE____SEVEN____ZERO____SEVEN____FIVE__ or gp___ONE____ZERO____ZERO____SEVEN____SEVEN____TWO____ZERO____SEVEN____ZERO__ or gp___ONE____ZERO____ZERO____SEVEN____SIX____EIGHT____NINE____TWO____EIGHT__

2648. 5'-nucleotidase (AMP), extracellular (MNXR188533~~)
   H2O + AMP => Orthophosphate + Adenosine  (extracellular)
   Genes: gp___ONE____ZERO____ZERO____SEVEN____FIVE____NINE____THREE____SEVEN____FOUR__ or gp___ONE____ZERO____ZERO____SEVEN____FIVE____SEVEN____ZERO____SEVEN____FIVE__

2649. Adenosine deaminase, extracellular (MNXR95432~)
   H2O + Adenosine + H+ => Ammonium + Inosine  (extracellular)
   Genes: gp___ONE____ZERO____ZERO____SEVEN____FIVE____SIX____TWO____FIVE____FOUR__

2650. 5'-nucleotidase (AMP), lysosome (MNXR188533~~~)
   AMP + H2O => Adenosine + Orthophosphate  (compartment l)
   Genes: gp___ONE____ZERO____ZERO____SEVEN____FIVE____SIX____FOUR____ZERO____FOUR__ or gp___ONE____ZERO____ZERO____SEVEN____SIX____THREE____SIX____FOUR____FOUR__ or gp___ONE____ZERO____ZERO____SEVEN____FIVE____ONE____FIVE____THREE____ONE__ or gp___ONE____ZERO____ZERO____SEVEN____SIX____EIGHT____TWO____TWO____EIGHT__

2651. 5'-nucleotidase (GMP), lysosome (MNXR188143~~)
   Guanosine-5'-Monophosphate + H2O => Guanosine + Orthophosphate  (compartment l)
   Genes: gp___ONE____ZERO____ZERO____SEVEN____FIVE____SIX____FOUR____ZERO____FOUR__ or gp___ONE____ZERO____ZERO____SEVEN____SIX____THREE____SIX____FOUR____FOUR__ or gp___ONE____ZERO____ZERO____SEVEN____FIVE____ONE____FIVE____THREE____ONE__ or gp___ONE____ZERO____ZERO____SEVEN____SIX____EIGHT____TWO____TWO____EIGHT__

2652. Nucleoside-triphosphatase (GTP) (MNXR102043)
   H2O + GTP => Orthophosphate + H+ + GDP  (extracellular)
   Genes: gp___ONE____ZERO____ZERO____SEVEN____SIX____SEVEN____TWO____FIVE____ZERO__ or gp___ONE____ZERO____ZERO____SEVEN____SIX____TWO____FIVE____NINE____THREE__ or gp___ONE____ZERO____SEVEN____NINE____SEVEN____SEVEN____ZERO____ZERO____FOUR__ or gp___ONE____ZERO____ZERO____SEVEN____SEVEN____TWO____SIX____SIX____EIGHT__

2653. Nucleoside-diphosphatase (GDP), extracellular (MNXR101928~)
   H2O + GDP => Orthophosphate + H+ + Guanosine-5'-Monophosphate  (extracellular)
   Genes: gp___ONE____ZERO____ZERO____SEVEN____SIX____SEVEN____TWO____FIVE____ZERO__ or gp___ONE____ZERO____ZERO____SEVEN____SIX____TWO____FIVE____NINE____THREE__ or gp___ONE____ZERO____SEVEN____NINE____SEVEN____SEVEN____ZERO____ZERO____FOUR__ or gp___ONE____ZERO____ZERO____SEVEN____SEVEN____TWO____SIX____SIX____EIGHT__

2654. 5'-nucleotidase (GMP), extracellular (MNXR188143~)
   Guanosine-5'-Monophosphate + H2O => Guanosine + Orthophosphate  (extracellular)
   Genes: gp___ONE____ZERO____ZERO____SEVEN____FIVE____NINE____THREE____SEVEN____FOUR__ or gp___ONE____ZERO____ZERO____SEVEN____FIVE____SEVEN____ZERO____SEVEN____FIVE__